# Cardiolipin Biosynthesis CL(22:5(4Z,7Z,10Z,13Z,16Z)/22:5(7Z,10Z,13Z,16Z,19Z)/14:0/18:4(6Z,9Z,12Z,15Z)) (SMP0255173)

Organism: Homo sapiens
Category: Metabolite Pathway / Metabolic

## Summary
Cardiolipin (CL) is an important component of the inner mitochondrial membrane where it constitutes about 20% of the total lipid composition. It is essential for the optimal function of numerous enzymes that are involved in mitochondrial energy metabolism (Wikipedia). Cardiolipin biosynthesis occurs mainly in the mitochondria, but there also exists an alternative synthesis route for CDP-diacylglycerol that takes place in the endoplasmic reticulum. This second route may supplement this pathway. All membrane-localized enzymes are coloured dark green in the image. First, dihydroxyacetone phosphate (or glycerone phosphate) from glycolysis is used by the cytosolic enzyme glycerol-3-phosphate dehydrogenase [NAD(+)] to synthesize sn-glycerol 3-phosphate. Second, the mitochondrial outer membrane enzyme glycerol-3-phosphate acyltransferase esterifies an acyl-group to the sn-1 position of sn-glycerol 3-phosphate to form 1-acyl-sn-glycerol 3-phosphate (lysophosphatidic acid or LPA). Third, the enzyme 1-acyl-sn-glycerol-3-phosphate acyltransferase converts LPA into phosphatidic acid (PA or 1,2-diacyl-sn-glycerol 3-phosphate) by esterifying an acyl-group to the sn-2 position of the glycerol backbone. PA is then transferred to the inner mitochondrial membrane to continue cardiolipin synthesis. Fourth, magnesium-dependent phosphatidate cytidylyltransferase catalyzes the conversion of PA into CDP-diacylglycerol. Fifth, CDP-diacylglycerol--glycerol-3-phosphate 3-phosphatidyltransferase synthesizes phosphatidylglycerophosphate (PGP). Sixth, phosphatidylglycerophosphatase and protein-tyrosine phosphatase dephosphorylates PGP to form phosphatidylglycerol (PG). Last, cardiolipin synthase catalyzes the synthesis of cardiolipin by transferring a phosphatidyl group from a second CDP-diacylglycerol to PG. It requires a divalent metal cation cofactor.

## References
PMID 16678169, PMID 21173190, PMID 22409430, PMID 18238778, PMID 16460752, PMID 24549054, PMID 7772607, PMID 14702039, PMID 17974005